KBase model GCF_000015405.1: Porphyrin and chlorophyll metabolism
Organism: Mycobacterium sp. KMS
37 reactions and 26 genes.
The model file names no subsystems; reactions are grouped by the subsystem or pathway that their identifiers have in BiGG, VMH, KEGG or MetaCyc, so a group may be only a fragment of its pathway.

1. Uroporphyrinogen I carboxy-lyase (rxn03384_c0), EC 4.1.1.37
   4 H+ + UroporphyrinogenI ⇌ 4 CO2 + CoproporphyrinogenI  (cytosol)
   Genes: MKMS_RS11215

2. S-Adenosyl-L-methionine:precorrin-4 C20-methyltransferase (rxn02775_c0), EC 2.1.1.130
   S-Adenosyl-L-methionine + Precorrin 2 ⇌ S-Adenosyl-homocysteine + H+ + Precorrin 3A  (cytosol)
   Genes: MKMS_RS12590

3. Precorrin 5 <=> Precorrin 6X (rxn03534_c0), EC 2.1.1.152
   H2O + S-Adenosyl-L-methionine + Precorrin 5 ⇌ S-Adenosyl-homocysteine + Acetate + 2 H+ + Precorrin 6A  (cytosol)
   Genes: MKMS_RS22065

4. cobalt-precorrin-4 methyltransferase (rxn04048_c0), EC 2.1.1.133
   S-Adenosyl-L-methionine + Cobalt-precorrin 4 ⇌ S-Adenosyl-homocysteine + H+ + Cobalt-precorrin 5  (cytosol)
   Genes: MKMS_RS12575

5. S-adenosyl-L-methionine:precorrin-4 C11 methyltransferase (rxn03514_c0), EC 2.1.1.133
   S-Adenosyl-L-methionine + Precorrin 4 ⇌ S-Adenosyl-homocysteine + H+ + Precorrin 5  (cytosol)
   Genes: MKMS_RS12575

6. S-Adenosyl-L-methionine:precorrin-3B C17-methyltransferase (rxn03513_c0), EC 2.1.1.131
   S-Adenosyl-L-methionine + Precorrin 3B ⇌ S-Adenosyl-homocysteine + 2 H+ + Precorrin 4  (cytosol)
   Genes: MKMS_RS12590

7. precorrin-3B C17-methyltransferase (rxn04047_c0), EC 2.1.1.131
   S-Adenosyl-L-methionine + Cobalt-precorrin 3 ⇌ S-Adenosyl-homocysteine + Cobalt-precorrin 4  (cytosol)
   Genes: MKMS_RS12590

8. 5-aminolevulinate hydro-lyase (adding 5-aminolevulinate and cyclizing; porphobilinogen-forming) (rxn00029_c0), EC 4.2.1.24
   2 5-Aminolevulinate → 2 H2O + H+ + Porphobilinogen  (cytosol)
   Genes: MKMS_RS03460

9. porphobilinogen:(4-[2-carboxyethyl]-3-[carboxymethyl]pyrrol-2-yl)methyltransferase (hydrolysing) (rxn00060_c0), EC 2.5.1.61, 4.3.1.8
   H2O + 4 Porphobilinogen → 4 NH3 + Hydroxymethylbilane  (cytosol)
   Genes: MKMS_RS03450

10. Hydroxymethylbilane hydro-lyase(cyclizing) (rxn02264_c0), EC 4.2.1.75
   Hydroxymethylbilane ⇌ H2O + UroporphyrinogenIII  (cytosol)
   Genes: MKMS_RS03455

11. Uroporphyrinogen-III carboxy-lyase (rxn02288_c0), EC 4.1.1.37
   4 H+ + UroporphyrinogenIII ⇌ 4 CO2 + CoproporphyrinogenIII  (cytosol)
   Genes: MKMS_RS11215

12. Coproporphyrinogen:oxygen oxidoreductase(decarboxylating) (rxn02303_c0), EC 1.3.3.3
   O2 + 2 H+ + CoproporphyrinogenIII ⇌ 2 H2O + 2 CO2 + ProtoporphyrinogenIX  (cytosol)
   Genes: MKMS_RS17645

13. Protoporphyrinogen-IX:oxygen oxidoreductase (rxn02304_c0), EC 1.3.3.4
   3 O2 + 2 ProtoporphyrinogenIX ⇌ 6 H2O + 2 Protoporphyrin  (cytosol)
   Genes: MKMS_RS11220

14. protoheme ferro-lyase (protoporphyrin-forming) (rxn00224_c0), EC 4.99.1.1
   Protoporphyrin + Fe2+ ⇌ Heme + 2 H+  (cytosol)
   Genes: MKMS_RS12450

15. protoheme IX farnesyltransferase (rxn08707_c0), EC 2.5.1.-
   H2O + Heme + Farnesyldiphosphate ⇌ PPi + H+ + hemeO  (cytosol)
   Genes: MKMS_RS12245

16. L-threonine-O-3-phosphate carboxy-lyase (rxn04385_c0), EC 4.1.1.81
   H+ + L-Threonine phosphate → CO2 + (R)-1-Aminopropan-2-yl phosphate  (cytosol)
   Genes: MKMS_RS16995

17. adenosylcobyric acid:(R)-1-aminopropan-2-yl phosphate ligase (rxn04384_c0), EC 6.3.1.10
   ATP + (R)-1-Aminopropan-2-yl phosphate + Adenosylcobyric acid ⇌ ADP + Phosphate + H+ + Adenosyl cobinamide phosphate  (cytosol)
   Genes: MKMS_RS17015

18. Adenosyl cobinamide kinase (rxn03536_c0), EC 2.7.1.156
   ATP + Adenosyl cobinamide ⇌ ADP + H+ + Adenosyl cobinamide phosphate  (cytosol)
   Genes: MKMS_RS16790

19. Adenosyl cobinamide phosphate guanyltransferase (rxn03537_c0), EC 2.7.7.62
   GTP + Adenosyl cobinamide phosphate ⇌ PPi + H+ + Adenosylcobinamide-GDP  (cytosol)
   Genes: MKMS_RS16790

20. Adenosylcobalamin 5'-phosphate synthase (rxn03538_c0), EC 2.7.8.26
   alpha-Ribazole + Adenosylcobinamide-GDP ⇌ H+ + GMP + Calomide  (cytosol)
   Genes: MKMS_RS16800

21. rxn04413 (rxn04413_c0), EC 2.7.1.156
   GTP + Adenosyl cobinamide ⇌ GDP + H+ + Adenosyl cobinamide phosphate  (cytosol)
   Genes: MKMS_RS16790

22. (S)-4-Amino-5-oxopentanoate 4,5-aminomutase (rxn01629_c0), EC 5.4.3.8
   5-Aminolevulinate ⇌ L-Glutamate1-semialdehyde  (cytosol)
   Genes: MKMS_RS03515

23. L-glutamate-semialdehyde: NADP+ oxidoreductase(L-glutamyl-tRNA(Glu)-forming) (rxn06591_c0), EC 1.2.1.70
   NADPH + H+ + L-Glutamyl-tRNA-Glu ⇌ NADP + L-Glutamate1-semialdehyde + tRNA-Glu  (cytosol)
   Genes: MKMS_RS03445

24. L-Glutamate:tRNA(Glu) ligase (AMP-forming) (rxn06937_c0), EC 6.1.1.17, 6.1.1.24
   ATP + L-Glutamate + tRNA-Glu → PPi + AMP + H+ + L-Glutamyl-tRNA-Glu  (cytosol)
   Genes: MKMS_RS09740

25. precorrin-8X methylmutase (rxn04052_c0), EC 5.4.1.2, 5.4.99.60
   2 H+ + Cobalt-precorrin 8 ⇌ Cobyrinate  (cytosol)
   Genes: MKMS_RS12595

26. cobyrinate:L-glutamine amido-ligase (ADP-forming) (rxn06979_c0), EC 6.3.5.11
   2 H2O + 2 ATP + 2 L-Glutamine + Cobyrinate ⇌ 2 ADP + 2 Phosphate + 2 L-Glutamate + 2 H+ + Cob(II)yrinate diamide  (cytosol)
   Genes: MKMS_RS29795

27. adenosylcobyric acid synthase (glutamine-hydrolysing) (rxn03540_c0), EC 6.3.5.10
   4 H2O + 4 ATP + 4 L-Glutamine + Adenosyl cobyrinate diamide ⇌ 4 ADP + 4 Phosphate + 4 L-Glutamate + 4 H+ + Adenosylcobyric acid  (cytosol)
   Genes: MKMS_RS10415

28. adenosylcobyric acid:(R)-1-aminopropan-2-ol ligase (ADP-forming) (rxn05054_c0), EC 6.3.1.10
   ATP + 1-Aminopropan-2-ol + Adenosylcobyric acid ⇌ ADP + Phosphate + H+ + Adenosyl cobinamide  (cytosol)
   Genes: MKMS_RS17015

29. ATP:cobinamide Cobeta-adenosyltransferase (rxn05029_c0), EC 2.5.1.17
   ATP + H+ + Cobinamide ⇌ Triphosphate + Adenosyl cobinamide  (cytosol)
   Genes: MKMS_RS10520

30. ATP:cob(I)yrinic acid-a,c-diamide Cobeta-adenosyltransferase (rxn03535_c0), EC 2.5.1.17
   ATP + H+ + Cob(I)yrinate diamide ⇌ Triphosphate + Adenosyl cobyrinate diamide  (cytosol)
   Genes: MKMS_RS10520

31. cob(II)yrinic acid-a,c-diamide:FMN oxidoreductase (rxn11650_c0), EC 1.16.8.1
   FMNH2 + 2 Cob(II)yrinate diamide ⇌ FMN + 3 H+ + 2 Cob(I)yrinate diamide  (cytosol)
   Genes: MKMS_RS24015

32. Fe(II):oxygen oxidoreductase (rxn00056_c0), EC 1.16.3.1
   O2 + 4 H+ + 4 Fe2+ ⇌ 2 H2O + 4 fe3  (cytosol)
   Genes: MKMS_RS15395 and MKMS_RS25775

33. Nicotinate-nucleotide:dimethylbenzimidazole phospho-D-ribosyltransferase (rxn02897_c0), EC 2.4.2.21
   Nicotinate ribonucleotide + Dimethylbenzimidazole ⇌ H+ + Niacin + alpha-Ribazole 5'-phosphate  (cytosol)
   Genes: MKMS_RS16795

34. alpha-ribazole 5-phosphate phosphatase (rxn03150_c0), EC 3.1.3.73
   H2O + alpha-Ribazole 5'-phosphate → Phosphate + alpha-Ribazole  (cytosol)

35. Precorrin 8X 11,12-methylmutase (rxn03512_c0), EC 5.4.1.2, 5.4.99.61
   3 H+ + Precorrin 8 ⇌ Hydrogenobyrinate  (cytosol)
   Genes: MKMS_RS12595

36. S-Adenosyl-L-methionine:uroporphyrin-III C-methyltransferase (rxn02774_c0), EC 1.3.1.76
   NAD + Precorrin 2 → NADH + 2 H+ + Sirohydrochlorin  (cytosol)

37. S-Adenosyl-L-methionine:uroporphyrin-III C-methyltransferase (rxn02056_c0), EC 4.99.1.4
   Sirohydrochlorin + Fe2+ → 2 H+ + Siroheme  (cytosol)